One subsystem of Path2Models BMID000000141671, a genome-scale metabolic model of Streptococcus dysgalactiae subsp. equisimilis (strain GGS_124): 3 reactions and 2 genes.
The model assigns no subsystems; reactions are grouped by the KEGG pathway of their KEGG reaction, so a group may be only a fragment of its pathway. Arrows are two-way because the pipeline did not curate directions.

- 1-phenanthrol + CH3-R <=> L-argininium(1+) + 1-methoxyphenanthrene in the intracellular. R05657 (EC 2.1.1.-), encoded by SDEG_0374 or SDEG_1063.
- CH3-R + 1-Hydroxy-6-methoxypyrene <=> 1,6-Dimethoxypyrene + L-argininium(1+) in the intracellular. R09180 (EC 2.1.1.-), encoded by SDEG_0374 or SDEG_1063.
- H(+) + S-adenosyl-L-homocysteine + 1-Methoxypyrene <=> S-adenosyl-L-methionine + 1-Hydroxypyrene in the intracellular. R09177 (EC 2.1.1.-), encoded by SDEG_0374 or SDEG_1063.

Subsystem: Polycyclic aromatic hydrocarbon degradation